One subsystem of 1496.5998.PATRIC.KEGGprot.bhi (csbl/cdifficile_diet_interactions), a genome-scale metabolic model of an organism or community that the file does not name: 22 reactions and 15 genes.
The model file names no subsystems; reactions are grouped by the subsystem or pathway that their identifiers have in BiGG, VMH, KEGG or MetaCyc, so a group may be only a fragment of its pathway.
Identifiers like cdf:CD630_11820 are KEGG genes, often of other species, which seem to stand in for this genome's matching genes.

reaction | equation | compartment | EC | gene rule | PMID
3-Oxo-Dodecanoyl-[Acyl-Carrier Protein] Reductase | D-3-Hydroxydodecanoyl-[acp] + NADP <-> 3-oxododecanoyl-acp + NADPH | cytosol | 1.1.1.100, 2.3.1.85, 2.3.1.86 | cdf:CD630_11820 or dwd:DSCW_59070 or cdf:CD630_25770 or bhy:BHWA1_00910 | -
3-oxo-dodecanoyl-[acyl-carrier protein] synthase | Decanoyl-ACP + Malonyl-acyl-carrierprotein- <-> CO2 + 3-oxododecanoyl-acp + ACP | cytosol | 2.3.1.179, 2.3.1.180, 2.3.1.41 | cdf:CD630_11840 | -
3-oxo-hexanoyl-[acyl-carrier protein] synthase | Butyryl-ACP + Malonyl-acyl-carrierprotein- <-> CO2 + 3-Oxohexanoyl-[acp] + ACP | cytosol | 2.3.1.179, 2.3.1.180, 2.3.1.41 | cdf:CD630_11840 | -
3-Hydroxyhexanoyl-[Acyl-Carrier Protein] Reductase | D-3-Hydroxyhexanoyl-[acp] + NADP <-> 3-Oxohexanoyl-[acp] + NADPH | cytosol | 1.1.1.100, 2.3.1.85, 2.3.1.86 | cdf:CD630_11820 or dwd:DSCW_59070 or cdf:CD630_25770 or bhy:BHWA1_00910 | -
3-oxo-decanoyl-[acyl-carrier protein] synthase | Octanoyl-ACP + Malonyl-acyl-carrierprotein- <-> 3-oxodecanoyl-acp + CO2 + ACP | cytosol | 2.3.1.179, 2.3.1.180, 2.3.1.41 | cdf:CD630_11840 | -
Beta-Ketoacyl-Acp Synthetase | Dodecanoyl-ACP + Malonyl-acyl-carrierprotein- <-> CO2 + 3-oxotetradecanoyl-acp + ACP | cytosol | 2.3.1.179, 2.3.1.180, 2.3.1.41 | cdf:CD630_11840 | -
3-Oxo-Meristoyl-[Acyl-Carrier Protein] Reductase | HMA + NADP <-> 3-oxotetradecanoyl-acp + NADPH | cytosol | 1.1.1.100, 2.3.1.85, 2.3.1.86 | cdf:CD630_11820 or dwd:DSCW_59070 or cdf:CD630_25770 or bhy:BHWA1_00910 | -
3-oxo-octanoyl-[acyl-carrier protein] synthase | Hexanoyl-ACP + H+ + Malonyl-acyl-carrierprotein- <-> 3-oxooctanoyl-acp + CO2 + ACP | cytosol | 2.3.1.179, 2.3.1.180, 2.3.1.41 | cdf:CD630_11840 | -
Acetoacetyl-[Acyl-Carrier Protein] Synthase | Acetyl-ACP + Malonyl-acyl-carrierprotein- <-> Acetoacetyl-ACP + CO2 + ACP | cytosol | 2.3.1.179, 2.3.1.180, 2.3.1.41 | cdf:CD630_11840 | -
3-Oxoacyl-[Acyl-Carrier-Protein] Synthase Homolog | hexadecanoyl-acp + H+ + Malonyl-acyl-carrierprotein- <-> 3-Oxostearoyl-[acp] + CO2 + ACP | cytosol | 2.3.1.-, 2.3.1.179, 2.3.1.41 | cdf:CD630_11840 | -
Acyl-Coenzyme A Ligase | ATP + CoA + Palmitate -> PPi + AMP + H+ + Palmitoyl-CoA | cytosol | 6.2.1.3 | csr:Cspa_c50310 or bgm:CAL15_20670 or cdy:F3K33_18190 or ipo:Ilyop_2170 | -
Fatty-Acid Synthase | (R)-3-Hydroxyoctanoyl-[acyl-carrier protein] <-> (2E)-Octenoyl-[acp] + H2O | cytosol | 2.3.1.85, 2.3.1.86, 4.2.1.58 | cdf:CD630_01280 | -
Trans Oct-2-Enoyl-[Acp] Reductase | NAD + Octanoyl-ACP <-> NADH + H+ + (2E)-Octenoyl-[acp] | cytosol | 1.3.1.9, 2.3.1.86 | cdf:CD630_11800 | -
Fatty-Acid Synthase | D-3-Hydroxyhexanoyl-[acp] <-> (2E)-Hexenoyl-[acp] + H2O | cytosol | 2.3.1.85, 2.3.1.86, 4.2.1.58 | cdf:CD630_01280 | -
Trans Hex-2-Enoyl-[Acp]-Reductase | NAD + Hexanoyl-ACP <-> NADH + H+ + (2E)-Hexenoyl-[acp] | cytosol | 1.3.1.9, 2.3.1.86 | cdf:CD630_11800 | -
Fatty-Acid Synthase | (R)-3-Hydroxydecanoyl-[acyl-carrier protein] <-> (2E)-Decenoyl-[acp] + H2O + H+ | cytosol | 2.3.1.85, 2.3.1.86, 4.2.1.58 | cdf:CD630_01280 | -
Crotonoyl-[Acyl-Carrier-Protein] Hydratase | (R)-3-Hydroxybutanoyl-[acyl-carrier protein] <-> But-2-enoyl-[acyl-carrier protein] + H2O | cytosol | 4.2.1.58 | cdf:CD630_01280 | -
Fatty-Acid Synthase | D-3-Hydroxydodecanoyl-[acp] <-> (2E)-Dodecenoyl-[acp] + H2O | cytosol | 2.3.1.85, 2.3.1.86, 4.2.1.58 | cdf:CD630_01280 | -
Trans Dodec-2-Enoyl-[Acp] Reductase | NAD + Dodecanoyl-ACP <-> NADH + 2 H+ + (2E)-Dodecenoyl-[acp] | cytosol | 1.3.1.9, 2.3.1.86 | cdf:CD630_11800 | -
Fatty-Acid Synthase | HMA <-> (2E)-Tetradecenoyl-[acp] + H2O | cytosol | 2.3.1.85, 2.3.1.86, 4.2.1.59 | cdf:CD630_01280 | -
Fatty-Acid Synthase | R-3-hydroxypalmitoyl-acyl-carrierprotein- + 2 H+ <-> (2E)-Hexadecenoyl-[acp] + H2O | cytosol | 2.3.1.85, 2.3.1.86, 4.2.1.61 | cdf:CD630_01280 | -
ACCOACr | ATP + Acetyl-CoA + H2CO3 -> Malonyl-CoA + ADP + Phosphate + H+ | cytosol | 6.4.1.2 | cdf:CD630_19390 or cdf:CD630_19370 or cdf:CD630_19380 or cdf:CD630_19360 | -

Genes: cdf:CD630_11820, dwd:DSCW_59070, cdf:CD630_25770, bhy:BHWA1_00910, cdf:CD630_11840, csr:Cspa_c50310, bgm:CAL15_20670, cdy:F3K33_18190, ipo:Ilyop_2170, cdf:CD630_01280, cdf:CD630_19390, cdf:CD630_19370, cdf:CD630_19380, cdf:CD630_19360, cdf:CD630_11800

Subsystem: Fatty acid biosynthesis